Reactions with no subsystem in Helicobacter pylori Hp M3
Subsystem of AGORA2 Helicobacter pylori Hp M3, a genome-scale metabolic model of Helicobacter pylori Hp M3, version 2.01. It holds 1 reaction.

- 0.0030965 10-Formyltetrahydrofolate + 0.0030965 2-Demethylmenaquinone 8 + 0.0030965 5-Methyltetrahydrofolate + 0.0030965 acyl carrier protein + 0.025011 Peptidoglycan polymer (n subunits) + 0.0030965 Adenosylcobalamin + 0.42793 L-alanine + 0.0030965 S-Adenosyl-L-methionine + 0.2467 L-arginine + 0.20083 L-asparagine + 0.20083 L-aspartate + 40.1102 ATP + 0.0030965 calcium(2+) + 0.0030965 Chloride + 0.010648 cardiolipin (tetraoctadecanoyl, n-C18:0) + 0.010648 cardiolipin (14-methyl-hexadecanoyl, anteiso-C17) + 0.010648 cardiolipin (15-methyl-hexadecanoyl, iso-C17) + 0.0030965 CoA + 0.0030965 Co2+ + 0.025011 core oligosaccharide lipid A + 0.084104 CTP + 0.0030965 Cu2+ + 0.076147 L-cysteine + 0.019483 dATP + 0.012562 dCTP + 0.012562 dGTP + DNA replication + 0.02504 dTDP-L-rhamnose + 0.019483 dTTP + 0.0030965 FAD + 0.0030965 Fe2+ + 0.0030965 Fe3+ + 0.21909 L-glutamine + 0.21909 L-glutamate + 0.50987 Glycine + 0.0030965 Reduced glutathione + 0.13541 GTP + 35.5403 H2O + 0.079264 L-histidine + 0.2418 L-isoleucine + 0.0030965 potassium + 0.02504 KDO(2)-lipid IV(A) with laurate + 0.37539 L-leucine + 0.28544 L-lysine + 0.1278 L-methionine + 0.0030965 magnesium + 0.0030965 Mn2+ + 0.0030965 Menaquinone 8 + 0.0030965 NAD+ + 0.0030965 NADP+ + 0.010648 phosphatidylethanolamine (dioctadecanoyl, n-C18:0) + 0.010648 Phosphatidylethanolamine (14-methyl-hexadecanoyl, anteiso-C17) + 0.010648 Phosphatidylethanolamine (15-methyl-hexadecanoyl, iso-C17) + 0.010648 Phosphatidylglycerol (dioctadecanoyl, n-C18:0) + 0.010648 Phosphatidylglycerol (14-methyl-hexadecanoyl, anteiso-C17) + 0.010648 Phosphatidylglycerol (15-methyl-hexadecanoyl, iso-C17) + 0.15452 L-phenylalanine + 0.0030965 Protoheme + 0.18435 L-proline + Protein biosynthesis + 0.0030965 Putrescine + 0.0030965 Pyridoxal 5-phosphate + 0.0030965 Ubiquinone-8 + 0.0030965 Riboflavin + RNA transcription + 0.17946 L-serine + 0.0030965 Siroheme + 0.0030965 sulfate + 0.0030965 Spermidine + 0.0030965 5,6,7,8-Tetrahydrofolate + 0.0030965 Thiamine diphosphate + 0.21107 L-threonine + 0.047202 L-tryptophan + 0.12068 L-tyrosine + 0.025011 Undecaprenyl diphosphate + 0.090832 UTP + 0.35223 L-valine + 0.0030965 Zinc -> 0.025011 Peptidoglycan polymer (n-1 subunits) + 40 ADP + 0.0030965 apoprotein + Produced biomass + 0.0030965 Cobinamide + 0.0030965 5,6-Dimethylbenzimidazole + 40 H+ + 39.9969 phosphate + 0.48461 Diphosphate in the cytoplasm. bio1, no gene assigned.